SRR9222279.asm1 (Gibbons-Lab/2021_microbiome_course_data): Anaplerotic Reactions
Organism: an organism or community that the file does not name
5 reactions and 4 genes.
The model file names no subsystems; reactions are grouped by the subsystem or pathway that their identifiers have in BiGG, VMH, KEGG or MetaCyc, so a group may be only a fragment of its pathway.

- L-Malate + NAD+ → CO2 + NADH + Pyruvate in the cytosol. Malic enzyme (NAD) (EC 1.1.1.38, 1.1.1.39), encoded by k141_8_6.
- L-Malate + NADP+ → CO2 + NADPH + Pyruvate in the cytosol. Malic enzyme (NADP) (EC 1.1.1.40), encoded by k141_30_50 or k141_8_6.
- H2O + Diphosphate → H+ + 2 Phosphate in the cytosol. Inorganic diphosphatase (EC 3.6.1.1), encoded by k141_29_1.
- H2O + Inorganic triphosphate → H+ + Phosphate + Diphosphate in the cytosol. Inorganic triphosphatase (EC 3.6.1.25), encoded by k141_29_1.
- CO2 + H2O + Phosphoenolpyruvate → H+ + Oxaloacetate + Phosphate in the cytosol. Phosphoenolpyruvate carboxylase (EC 4.1.1.31), encoded by k141_33_118.

Genes: k141_8_6, k141_30_50, k141_29_1, k141_33_118